One subsystem of SRR9205684.asm1 (Gibbons-Lab/2021_microbiome_course_data), a genome-scale metabolic model of an organism or community that the file does not name: 8 reactions and 2 genes.
The model file names no subsystems; reactions are grouped by the subsystem or pathway that their identifiers have in BiGG, VMH, KEGG or MetaCyc, so a group may be only a fragment of its pathway.

1. NADH hydratase
   H2O + NADH -> (R)-NADHX  (cytosol)
   Genes: k141_94_24 (can also be spontaneous)

2. NADHX epimerase
   Adenosine 5'-(3-{5-[(2S)-5-carbamoyl-2-hydroxy-3,4-dihydropyridin-1-yl]-5-deoxy-?-D-ribofuranosyl} dihydrogen diphosphate) <-> (R)-NADHX  (cytosol)
   Genes: k141_138_37

3. NADH hydratase
   H2O + NADH -> Adenosine 5'-(3-{5-[(2S)-5-carbamoyl-2-hydroxy-3,4-dihydropyridin-1-yl]-5-deoxy-?-D-ribofuranosyl} dihydrogen diphosphate)  (cytosol)
   Genes: k141_94_24 (can also be spontaneous)

4. NADHX dehydratase
   ADP + Adenosine 5'-(3-{5-[(2S)-5-carbamoyl-2-hydroxy-3,4-dihydropyridin-1-yl]-5-deoxy-?-D-ribofuranosyl} dihydrogen diphosphate) -> AMP + H+ + NADH + Phosphate  (cytosol)
   Genes: k141_138_37

5. NADPH hydratase
   H2O + NADPH -> (R)-NADPHX  (cytosol)
   Genes: k141_94_24 (can also be spontaneous)

6. NADPHX epimerase
   (R)-NADPHX <-> (S)-NADPHX  (cytosol)
   Genes: k141_138_37

7. NADPHX dehydratase
   ADP + (S)-NADPHX -> AMP + H+ + NADPH + Phosphate  (cytosol)
   Genes: k141_138_37

8. NADPH hydratase
   H2O + NADPH -> (S)-NADPHX  (cytosol)
   Genes: k141_94_24 (can also be spontaneous)

Genes: k141_94_24, k141_138_37

Subsystem: Metabolite Repair